Gut microbiome atlas model msp_1241: Phenylalanine, tyrosine and tryptophan biosynthesis
Organism: Alistipes sp. Zagget8 (metagenomic species pangenome msp_1241)
8 reactions.
The model file names no subsystems; reactions are grouped by the subsystem or pathway that their identifiers have in BiGG, VMH, KEGG or MetaCyc, so a group may be only a fragment of its pathway.

- H2O + Phosphoenolpyruvate + D-Erythrose4-phosphate → Phosphate + H+ + DAHP in the cytosol. Phosphoenolpyruvate:D-erythrose-4-phosphate (EC 2.5.1.54, 4.1.2.15), no gene assigned.
- DAHP → Phosphate + H+ + 5-Dehydroquinate in the cytosol. 2-Dehydro-3-deoxy-D-arabino-heptonate 7-phosphate phosphate-lyase (EC 4.2.3.4, 4.6.1.3), no gene assigned.
- 5-Dehydroquinate → H2O + 3-Dehydroshikimate in the cytosol. 3-Dehydroquinate hydro-lyase (EC 4.2.1.10), no gene assigned.
- NADP + Shikimate ⇌ NADPH + H+ + 3-Dehydroshikimate in the cytosol. Shikimate:NADP+ 5-oxidoreductase (EC 1.1.1.25, 1.1.1.282), no gene assigned.
- ATP + Shikimate → ADP + 3-phosphoshikimate in the cytosol. ATP:shikimate 3-phosphotransferase (EC 2.7.1.71), no gene assigned.
- Phosphoenolpyruvate + 3-phosphoshikimate ⇌ Phosphate + H+ + 5-O--1-Carboxyvinyl-3-phosphoshikimate in the cytosol. Phosphoenolpyruvate:3-phosphoshikimate (EC 2.5.1.19), no gene assigned.
- 5-O--1-Carboxyvinyl-3-phosphoshikimate → Phosphate + H+ + Chorismate in the cytosol. 5-O-(1-Carboxyvinyl)-3-phosphoshikimate phosphate-lyase (EC 4.2.3.5), no gene assigned.
- Chorismate → Prephenate in the cytosol. Chorismate pyruvatemutase (EC 5.4.99.5), no gene assigned.